AGORA2 Bacillus subtilis subsp subtilis str SMY: Phenylalanine metabolism
Organism: Bacillus subtilis subsp subtilis str SMY
11 reactions and 18 genes.

- D-Erythrose 4-phosphate + H2O + Phosphoenolpyruvate => 2-Dehydro-3-deoxy-D-arabino-heptonate 7-phosphate + phosphate in the cytosol. 3-deoxy-D-arabino-heptulosonate 7-phosphate synthetase (EC 4.1.2.15), encoded by SMY_RS16190 and unknown genes.
- 2-Dehydro-3-deoxy-D-arabino-heptonate 7-phosphate => 3-Dehydroquinate + phosphate in the cytosol. 3-dehydroquinate synthase (EC 4.2.3.4), encoded by SMY_RS12470.
- 3-Dehydroquinate => 3-Dehydroshikimate + H2O in the cytosol. 3-dehydroquinate dehydratase, irreversible (EC 4.2.1.10), encoded by SMY_RS12675 or SMY_RS13420.
- 3-Dehydroshikimate + H+ + NADPH <=> NADP+ + Shikimate in the cytosol. shikimate dehydrogenase (EC 1.1.1.25), encoded by SMY_RS14030.
- ATP + Shikimate => ADP + H+ + Shikimate 5-phosphate in the cytosol. shikimate kinase (EC 2.7.1.71), encoded by 535024.3.3532_1.peg.
- Phosphoenolpyruvate + Shikimate 5-phosphate <=> 5-O-(1-Carboxyvinyl)-3-phosphoshikimate + phosphate in the cytosol. 3-phosphoshikimate 1-carboxyvinyltransferase (EC 2.5.1.19), encoded by 535024.3.1384_6.peg.
- 5-O-(1-Carboxyvinyl)-3-phosphoshikimate => chorismate + phosphate in the cytosol. chorismate synthase (EC 4.2.3.5), encoded by 535024.3.1395_9.peg.
- chorismate => Prephenate in the cytosol. chorismate mutase (EC 5.4.99.5), encoded by 535024.3.1393_11.peg or 535024.3.2152_10.peg.
- L-Arogenate + Oxaloacetate <=> L-aspartate + Prephenate in the cytosol. L-arogenate:2-oxoglutarate aminotransferase (EC 2.6.1.57), encoded by 535024.3.1361_21.peg or 535024.3.1386_17_20.peg or 535024.3.1386_17_20.peg or 535024.3.2325_21.peg or 535024.3.2993_21.peg or 535024.3.3758_21.peg or 535024.3.4233_21_16.peg or 535024.3.4233_21_16.peg or 535024.3.4369_21.peg.
- H+ + Prephenate => CO2 + H2O + keto-phenylpyruvate in the cytosol. prephenate dehydratase (EC 4.2.1.51), encoded by 535024.3.1947_13.peg.
- 2-Oxoglutarate + L-phenylalanine <=> L-glutamate + keto-phenylpyruvate in the cytosol. Phenylalanine Transaminase (EC 2.6.1.1, 2.6.1.42, 2.6.1.5, 2.6.1.57, 2.6.1.58, 2.6.1.9), encoded by 535024.3.1361_21.peg or 535024.3.1386_17_20.peg or 535024.3.1386_17_20.peg or 535024.3.2325_21.peg or 535024.3.2993_21.peg or 535024.3.3758_21.peg or 535024.3.4233_21_16.peg or 535024.3.4233_21_16.peg or 535024.3.4369_21.peg.

Genes: 535024.3.1393_11.peg, 535024.3.2152_10.peg, 535024.3.1395_9.peg, SMY_RS16190, SMY_RS12470, SMY_RS12675, SMY_RS13420, 535024.3.1361_21.peg, 535024.3.1386_17_20.peg, 535024.3.2325_21.peg, 535024.3.2993_21.peg, 535024.3.3758_21.peg, 535024.3.4233_21_16.peg, 535024.3.4369_21.peg, 535024.3.1947_13.peg, 535024.3.1384_6.peg, SMY_RS14030, 535024.3.3532_1.peg